One subsystem of Model Exported from COBRA Toolbox (emilpaulitz/PCM), a genome-scale metabolic model of an organism or community that the file does not name: 8 reactions and 8 genes.

- alpha-Ketoglutarate, 2-Oxoglutarate + Glutamine + 2 H+, proton + 2 Reduced ferredoxin → 2 Glutamate + 2 Oxidized ferredoxin in the chloroplast. L-glutamate:ferredoxin oxidoreductase (transaminating) (EC 1.4.7.1), encoded by LOC120081937 or LOC120090125 or lcl_NC_052349.1_prot_XP_038893053.1_1476 or lcl_NC_052349.1_prot_XP_038893061.1_1477 or lcl_NC_052359.1_prot_XP_038903572.1_2783.
- H2O, water + NAD+ + Glutamate ⇌ NADH + Ammonia + alpha-Ketoglutarate, 2-Oxoglutarate + H+, proton in the chloroplast. L-glutamate:NAD+ oxidoreductase (deaminating) (EC 1.4.1.14, 1.4.1.2, 1.4.1.3), encoded by lcl_NC_052349.1_prot_XP_038893053.1_1476 or lcl_NC_052349.1_prot_XP_038893061.1_1477. Imported from aragem model, gpr from Uniprot
- NADH + alpha-Ketoglutarate, 2-Oxoglutarate + Glutamine + H+, proton → NAD+ + 2 Glutamate in the chloroplast. L-glutamate:NAD+ oxidoreductase (transaminating) (EC 1.4.1.14), encoded by lcl_NC_052349.1_prot_XP_038893053.1_1476 or lcl_NC_052349.1_prot_XP_038893061.1_1477.
- NADPH + alpha-Ketoglutarate, 2-Oxoglutarate + Glutamine + H+, proton → NADP+ + 2 Glutamate in the chloroplast. L-glutamate:NADP+ oxidoreductase (transaminating) (EC 1.4.1.13), encoded by lcl_NC_052349.1_prot_XP_038893053.1_1476 or lcl_NC_052349.1_prot_XP_038893061.1_1477.
- Adenosine 5-triphosphate + Carbamate ⇌ Adenosine 5-diphosphate + H+, proton + Carbamoyl phosphate in the chloroplast. ATP:carbamate phosphotransferase (EC 6.3.5.5), encoded by lcl_NC_052357.1_prot_XP_038899248.1_1839.
- H+, proton + Bicarbonate ⇌ H2O, water + CO2, carbon dioxide in the chloroplast. carbonate hydro-lyase (carbon-dioxide-forming) (EC 4.2.1.1), encoded by LOC120089774.
- H2O, water + 2 Adenosine 5-triphosphate + CO2, carbon dioxide + Ammonia → 2 Adenosine 5-diphosphate + Orthophosphate + 3 H+, proton + Carbamoyl phosphate in the chloroplast. carbon-dioxide:ammonia ligase (ADP-forming,carbamate-phosphorylating) (EC 6.3.4.16), encoded by lcl_NC_052357.1_prot_XP_038899248.1_1839. Imported from aragem model, gpr from Uniprot
- H+, proton + Bicarbonate + Cyanate → CO2, carbon dioxide + Carbamate in the chloroplast. carbamate hydro-lyase; (EC 4.2.1.104), encoded by Potri.010G068200. Evidence and GPR from Uniprot or BRENDA

Subsystem: Nitrogen metabolism